# Cardiolipin Biosynthesis CL(22:5(7Z,10Z,13Z,16Z,19Z)/22:6(4Z,7Z,10Z,13Z,16Z,19Z)/20:5(5Z,8Z,11Z,14Z,17Z)/18:4(6Z,9Z,12Z,15Z)) (SMP0344741)

Organism: Mus musculus
Category: Metabolite Pathway / Metabolic

## Summary
Cardiolipin (CL) is an important component of the inner mitochondrial membrane where it constitutes about 20% of the total lipid composition. It is essential for the optimal function of numerous enzymes that are involved in mitochondrial energy metabolism (Wikipedia). Cardiolipin biosynthesis occurs mainly in the mitochondria, but there also exists an alternative synthesis route for CDP-diacylglycerol that takes place in the endoplasmic reticulum. This second route may supplement this pathway. All membrane-localized enzymes are coloured dark green in the image. First, dihydroxyacetone phosphate (or glycerone phosphate) from glycolysis is used by the cytosolic enzyme glycerol-3-phosphate dehydrogenase [NAD(+)] to synthesize sn-glycerol 3-phosphate. Second, the mitochondrial outer membrane enzyme glycerol-3-phosphate acyltransferase esterifies an acyl-group to the sn-1 position of sn-glycerol 3-phosphate to form 1-acyl-sn-glycerol 3-phosphate (lysophosphatidic acid or LPA). Third, the enzyme 1-acyl-sn-glycerol-3-phosphate acyltransferase converts LPA into phosphatidic acid (PA or 1,2-diacyl-sn-glycerol 3-phosphate) by esterifying an acyl-group to the sn-2 position of the glycerol backbone. PA is then transferred to the inner mitochondrial membrane to continue cardiolipin synthesis. Fourth, magnesium-dependent phosphatidate cytidylyltransferase catalyzes the conversion of PA into CDP-diacylglycerol. Fifth, CDP-diacylglycerol--glycerol-3-phosphate 3-phosphatidyltransferase synthesizes phosphatidylglycerophosphate (PGP). Sixth, phosphatidylglycerophosphatase and protein-tyrosine phosphatase dephosphorylates PGP to form phosphatidylglycerol (PG). Last, cardiolipin synthase catalyzes the synthesis of cardiolipin by transferring a phosphatidyl group from a second CDP-diacylglycerol to PG. It requires a divalent metal cation cofactor.

## References
PMID 3027100, PMID 3755721, PMID 3015943, PMID 1721057, PMID 16682971, PMID 16141072